One subsystem of KBase model GCF_000317575.1, a genome-scale metabolic model of Stanieria cyanosphaera PCC 7437: 5 reactions and 4 genes.
The model file names no subsystems; reactions are grouped by the subsystem or pathway that their identifiers have in BiGG, VMH, KEGG or MetaCyc, so a group may be only a fragment of its pathway.

1. ATP:4-amino-5-hydroxymethyl-2-methylpyrimidine 5-phosphotransferase, EC 2.7.1.49
   ATP + Toxopyrimidine ⇌ ADP + H+ + 4-Amino-5-phosphomethyl-2-methylpyrimidine  (cytosol)
   Genes: STA7437_RS14785

2. ATP:4-amino-2-methyl-5-phosphomethylpyrimidine phosphotransferase, EC 2.7.4.7
   ATP + H+ + 4-Amino-5-phosphomethyl-2-methylpyrimidine ⇌ ADP + 4-Amino-2-methyl-5-diphosphomethylpyrimidine  (cytosol)
   Genes: STA7437_RS14785

3. 2-methyl-4-amino-5-hydroxymethylpyrimidine-diphosphate:4-methyl-5-(2-phosphoethyl)-thiazole 2-methyl-4-aminopyridine-5-methenyltransferase, EC 2.5.1.3
   4-Methyl-5--2-phosphoethyl-thiazole + 4-Amino-2-methyl-5-diphosphomethylpyrimidine ⇌ PPi + Thiamine phosphate  (cytosol)
   Genes: STA7437_RS09065

4. ATP:thiamin-phosphate phosphotransferase, EC 2.7.4.16
   ATP + H+ + Thiamine phosphate ⇌ ADP + TPP  (cytosol)
   Genes: STA7437_RS20410

5. 1-Deoxy-D-xylulose-5-phosphate pyruvate-lyase (carboxylating), EC 2.2.1.7
   Pyruvate + H+ + Glyceraldehyde3-phosphate → CO2 + 1-deoxy-D-xylulose5-phosphate  (cytosol)
   Genes: STA7437_RS15830

Genes: STA7437_RS09065, STA7437_RS14785, STA7437_RS15830, STA7437_RS20410

Subsystem: Thiamine metabolism